Biopterin metabolism in Homo sapiens
Subsystem of Generic genome-scale metabolic model of Homo sapiens (lalith747/se23ucab012-imat-metabolic-pipeline), a genome-scale metabolic model of Homo sapiens. It holds 27 reactions and 12 genes.

1. GTP 7,8-8,9-dihydrolase (MAR04160), EC 3.5.4.16
   GTP + H2O → 6-[(1S,2R)-1,2-dihydroxy-3-triphosphooxypropyl]-7,8-dihydropterin + formate + H+  (cytosol)
   Genes: GCH1
   Evidence: PMID 10727395

2. 6-pyruvoyltetrahydropterin synthase (MAR04163), EC 4.2.3.12
   6-[(1S,2R)-1,2-dihydroxy-3-triphosphooxypropyl]-7,8-dihydropterin → 6-pyruvoyltetrahydropterin + triphosphate  (cytosol)
   Genes: PTS
   Evidence: PMID 7493990

3. tetrahydrobiopterin:NADP+ oxidoreductase (6-pyruvoyltetrahydropterin-forming) (MAR04165), EC 1.1.1.153
   6-pyruvoyltetrahydropterin + 2 H+ + 2 NADPH ⇌ 2 NADP+ + tetrahydrobiopterin  (cytosol)
   Genes: SPR

4. L-Tryptophan, Tetrahydrobiopterin:Oxygen Oxidoreductase (5-Hydroxylating) (MAR02119), EC 1.14.16.4
   O2 + tetrahydrobiopterin + tryptophan → 5-hydroxy-L-tryptophan + dihydrobiopterin + H2O  (cytosol)
   Genes: TPH1 or TPH2

5. 5,6,7,8-tetrahydrobiopterin:NADP+ oxidoreductase (MAR04523), EC 1.5.1.34
   dihydrobiopterin + H+ + NADPH ⇌ NADP+ + tetrahydrobiopterin  (cytosol)
   Genes: QDPR
   Evidence: PMID 7317032

6. 5-methyl-THF to 5,10-methylene-THF conversion (MAR08740)
   5-methyl-THF + dihydrobiopterin → 5,10-methylene-THF + H+ + tetrahydrobiopterin  (cytosol)

7. 6-Lactoyl-5,6,7,8-tetrahydropterin:NADP+ 2'-oxidoreductase (MAR04166), EC 1.1.1.153, 1.1.1.220
   6-pyruvoyltetrahydropterin + H+ + NADPH → 6-lactoyl-5,6,7,8-tetrahydropterin + NADP+  (cytosol)
   Genes: SPR
   Evidence: PMID 1883349, 2511841

8. tetrahydrobiopterin:NADP+ oxidoreductase (MAR04167), EC 1.1.1.153
   6-lactoyl-5,6,7,8-tetrahydropterin + H+ + NADPH → NADP+ + tetrahydrobiopterin  (cytosol)
   Genes: SPR
   Evidence: PMID 1883349

9. 7,8-dihydroneopterin-3'-triphosphate phosphohydrolase (alkaline optimum) (MAR04816), EC 3.1.3.1
   6-[(1S,2R)-1,2-dihydroxy-3-triphosphooxypropyl]-7,8-dihydropterin + 3 H2O → dihydroneopterin + 2 H+ + 3 Pi  (cytosol)
   Genes: ALPL or ALPP or ALPG or ALPI
   Evidence: PMID 1730777

10. GTP cyclohydrolase (MAR04817), EC 3.5.4.16
   2,5-diamino-6-(5-triphosphoryl-3,4-trihydroxy-2-oxopentyl)-amino-4-oxopyrimidine ⇌ 6-[(1S,2R)-1,2-dihydroxy-3-triphosphooxypropyl]-7,8-dihydropterin + H2O  (cytosol)
   Genes: GCH1
   Evidence: PMID 10727395

11. formamidopyrimidine nucleoside triphosphate amidohydrolase (MAR04833), EC 3.5.4.16
   2,5-diaminopyrimidine nucleoside triphosphate + formate + H+ ⇌ formamidopyrimidine nucleoside triphosphate + H2O  (cytosol)
   Genes: GCH1
   Evidence: PMID 10727395

12. GTP 7,8-8,9-dihydrolase (MAR04162), EC 3.5.4.16
   GTP + H2O → 6-[(1S,2R)-1,2-dihydroxy-3-triphosphooxypropyl]-7,8-dihydropterin + formate + H+  (nucleus)
   Genes: GCH1
   Evidence: PMID 10727395

13. GTP cyclohydrolase (MAR04818), EC 3.5.4.16
   2,5-diamino-6-(5-triphosphoryl-3,4-trihydroxy-2-oxopentyl)-amino-4-oxopyrimidine ⇌ 6-[(1S,2R)-1,2-dihydroxy-3-triphosphooxypropyl]-7,8-dihydropterin + H2O  (nucleus)
   Genes: GCH1
   Evidence: PMID 10727395

14. 6-pyruvoyltetrahydropterin synthase (MAR08738), EC 4.2.3.12
   6-[(1S,2R)-1,2-dihydroxy-3-triphosphooxypropyl]-7,8-dihydropterin → 6-pyruvoyltetrahydropterin + triphosphate  (nucleus)

15. tetrahydrobiopterin:NADP+ oxidoreductase (6-pyruvoyltetrahydropterin-forming) (MAR08739), EC 1.1.1.153
   6-pyruvoyltetrahydropterin + 2 H+ + 2 NADPH → 2 NADP+ + tetrahydrobiopterin  (nucleus)
   Genes: SPR

16. formamidopyrimidine nucleoside triphosphate amidohydrolase (MAR04834), EC 3.5.4.16
   2,5-diaminopyrimidine nucleoside triphosphate + formate + H+ ⇌ formamidopyrimidine nucleoside triphosphate + H2O  (nucleus)
   Genes: GCH1
   Evidence: PMID 10727395

17. GTP 8,9-hydrolase (MAR04169), EC 3.5.4.16
   GTP + H2O → formamidopyrimidine nucleoside triphosphate  (cytosol)
   Genes: GCH1
   Evidence: PMID 10727395

18. GTP 8,9-hydrolase (MAR04170), EC 3.5.4.16
   GTP + H2O → formamidopyrimidine nucleoside triphosphate  (nucleus)
   Genes: GCH1
   Evidence: PMID 10727395

19. 4a-hydroxytetrahydrobiopterin dehydratase (4alpha-hydroxytetrahydrobiopterin) (MAR04539), EC 4.2.1.96
   4alpha-hydroxytetrahydrobiopterin ⇌ H2O + O2-4a-cyclic-tetrahydrobiopterin  (cytosol)
   Genes: PCBD2 or PCBD1
   Evidence: PMID 10727395, 8921004, 10727395, 10727395, 10727395

20. 4a-hydroxytetrahydrobiopterin dehydratase (O2-4a-cyclic-tetrahydrobiopterin) (MAR04541), EC 4.2.1.96
   O2-4a-cyclic-tetrahydrobiopterin ⇌ quinonoid dihydrobiopterin  (cytosol)
   Genes: PCBD2 or PCBD1

21. 4a-hydroxytetrahydrobiopterin hydro-lyase (MAR04543), EC 4.2.1.96
   4alpha-hydroxytetrahydrobiopterin ⇌ H2O + quinonoid dihydrobiopterin  (cytosol)
   Genes: PCBD2 or PCBD1
   Evidence: PMID 1988938, 1355046, 10727395

22. 4a-hydroxytetrahydrobiopterin dehydratase (4alpha-hydroxytetrahydrobiopterin) (MAR04540), EC 4.2.1.96
   4alpha-hydroxytetrahydrobiopterin ⇌ H2O + O2-4a-cyclic-tetrahydrobiopterin  (nucleus)
   Genes: PCBD2 or PCBD1
   Evidence: PMID 10727395, 8921004, 10727395, 10727395, 10727395

23. 4a-hydroxytetrahydrobiopterin dehydratase (O2-4a-cyclic-tetrahydrobiopterin) (MAR04542), EC 4.2.1.96
   O2-4a-cyclic-tetrahydrobiopterin ⇌ quinonoid dihydrobiopterin  (nucleus)
   Genes: PCBD2 or PCBD1
   Evidence: PMID 8921004

24. 4a-hydroxytetrahydrobiopterin hydro-lyase (MAR04544), EC 4.2.1.96
   4alpha-hydroxytetrahydrobiopterin ⇌ H2O + quinonoid dihydrobiopterin  (nucleus)
   Genes: PCBD2 or PCBD1
   Evidence: PMID 1988938, 1355046, 10727395

25. 2,5-diaminopyrimidine nucleoside triphosphate mutase (MAR04835), EC 3.5.4.16
   2,5-diamino-6-(5-triphosphoryl-3,4-trihydroxy-2-oxopentyl)-amino-4-oxopyrimidine ⇌ 2,5-diaminopyrimidine nucleoside triphosphate  (cytosol)
   Genes: GCH1
   Evidence: PMID 10727395

26. 2,5-diaminopyrimidine nucleoside triphosphate mutase (MAR04836), EC 3.5.4.16
   2,5-diamino-6-(5-triphosphoryl-3,4-trihydroxy-2-oxopentyl)-amino-4-oxopyrimidine ⇌ 2,5-diaminopyrimidine nucleoside triphosphate  (nucleus)
   Genes: GCH1
   Evidence: PMID 10727395

27. 4a-hydroxytetrahydrobiopterin hydro-lyase (MAR08538), EC 4.2.1.96
   4alpha-hydroxytetrahydrobiopterin → dihydrobiopterin + H2O  (cytosol)
   Genes: PCBD2 or PCBD1